Reactions with no subsystem in Lachnoclostridium nov ERR171281
Subsystem of AGORA2 Lachnoclostridium nov ERR171281, a genome-scale metabolic model of Lachnoclostridium nov ERR171281, version 2.01. It holds 1 reaction.

- 0.0030965 10-Formyltetrahydrofolate + 0.0030965 2-Demethylmenaquinone 8 + 0.0030965 5-Methyltetrahydrofolate + 0.0030965 acyl carrier protein + 0.025011 Peptidoglycan polymer (n subunits) + 0.0030965 Adenosylcobalamin + 0.42793 L-alanine + 0.0030965 S-Adenosyl-L-methionine + 0.2467 L-arginine + 0.20083 L-asparagine + 0.20083 L-aspartate + 40.1102 ATP + 0.0030965 calcium(2+) + 0.0030965 Chloride + 0.010648 cardiolipin (tetraoctadecanoyl, n-C18:0) + 0.010648 cardiolipin (14-methyl-hexadecanoyl, anteiso-C17) + 0.010648 cardiolipin (15-methyl-hexadecanoyl, iso-C17) + 0.0030965 Coenzyme A + 0.0030965 Co2+ + 0.084104 CTP + 0.0030965 Cu2+ + 0.076147 L-cysteine + 0.020046 dATP + 0.012 dCTP + 0.012 dGTP + DNA replication + 0.020046 dTTP + 0.0030965 Flavin adenine dinucleotide oxidized + 0.0030965 Fe2+ + 0.0030965 Fe3+ + 0.21909 L-glutamine + 0.21909 L-glutamate + 0.50987 Glycine + 0.001806 glycerol teichoic acid (n=45), linked, unsubstituted + 0.001806 glycerol teichoic acid (n=45), linked, D-ala substituted + 0.001806 glycerol teichoic acid (n=45), linked, glucose substituted + 0.0030965 Reduced glutathione + 0.13541 GTP + 35.5403 Water + 0.079264 L-histidine + 0.2418 L-isoleucine + 0.0030965 potassium + 0.37539 L-leucine + 0.28544 L-lysine + 0.1278 L-methionine + 0.0030965 magnesium + 0.0030965 Mn2+ + 0.0030965 Menaquinone 8 + 0.0030965 Nicotinamide adenine dinucleotide + 0.0030965 Nicotinamide adenine dinucleotide phosphate + 0.010648 phosphatidylethanolamine (dioctadecanoyl, n-C18:0) + 0.010648 Phosphatidylethanolamine (14-methyl-hexadecanoyl, anteiso-C17) + 0.010648 Phosphatidylethanolamine (15-methyl-hexadecanoyl, iso-C17) + 0.010648 Phosphatidylglycerol (dioctadecanoyl, n-C18:0) + 0.010648 Phosphatidylglycerol (14-methyl-hexadecanoyl, anteiso-C17) + 0.010648 Phosphatidylglycerol (15-methyl-hexadecanoyl, iso-C17) + 0.15452 L-phenylalanine + 0.0030965 Protoheme + 0.18435 L-proline + Protein biosynthesis + 0.0030965 Putrescine + 0.0030965 Pyridoxal 5-phosphate + 0.0030965 Ubiquinone-8 + 0.0030965 Riboflavin + RNA transcription + 0.17946 L-serine + 0.0030965 Siroheme + 0.0030965 sulfate + 0.0030965 Spermidine + 0.001885 minor teichoic acid (acetylgalactosamine glucose phosphate, n=30) + 0.001806 teichuronic acid (GlcA + GalNac, 45 repeating unit) + 0.0030965 5,6,7,8-Tetrahydrofolate + 0.0030965 Thiamine diphosphate + 0.21107 L-threonine + 0.047202 L-tryptophan + 0.12068 L-tyrosine + 0.025011 Undecaprenyl diphosphate + 0.001806 UDP-D-glucuronate + 0.090832 UTP + 0.35223 L-valine + 0.0030965 Zinc => 0.025011 Peptidoglycan polymer (n-1 subunits) + 40 ADP + 0.0030965 apoprotein + Produced biomass + 0.0030965 Cobinamide + 0.0030965 5,6-Dimethylbenzimidazole + 40 proton + 39.9969 hydrogenphosphate + 0.48461 Diphosphate in the cytoplasm. bio1, no gene assigned.